Pathway: 2-Oxocarboxylic acid metabolism - Helicobacter pylori India7
KEGG pathway hpn01210
Organism: Helicobacter pylori India7 (Prokaryotes > Bacteria > Campylobacterota > Helicobacter)
The steps and any description are KEGG's general ones. This genome's genes are matched to them by orthology.
Class: Pathway map

2-Oxocarboxylic acids, also called 2-oxo acids and alpha-keto acids, are the most elementary set of metabolites that includes pyruvate (2-oxopropanoate), 2-oxobutanoate, oxaloacetate (2-oxosuccinate) and 2-oxoglutarate. This diagram illustrates the architecture of chain extension and modification reaction modules for 2-oxocarboxylic acids. The chain extension module RM001 is a tricarboxylic pathway where acetyl-CoA derived carbon is used to extend the chain length by one. The chain modification modules RM002 (including RM032) and RM033, together with a reductive amination step (RC00006 or RC00036), generate basic and branched-chain amino acids, respectively. The modification module RM030 is used in the biosynthesis of glucosinolates, a class of plant secondary metabolites, for conversion to oxime followed by addition of thio-glucose moiety. Furthermore, the chain extension from 2-oxoadipate to 2-oxosuberate is followed by coenzyme B biosynthesis in methonogenic archaea.

## Citrate cycle, first carbon oxidation, oxaloacetate => 2-oxoglutarate (module M00010, complete in this genome)
Step 1: Oxaloacetate + Acetyl-CoA => Citrate. Citrate + CoA <=> Acetyl-CoA + H2O + Oxaloacetate (R00351, EC 2.3.3.1). Catalysed by citrate synthase: gltA (HPIN_00115).
Step 2: Citrate => Isocitrate. Citrate <=> cis-Aconitate + H2O (R01325, EC 4.2.1.3). Catalysed by aconitate hydratase 2 / 2-methylisocitrate dehydratase: HPIN_02700. Then: Isocitrate <=> cis-Aconitate + H2O (R01900, EC 4.2.1.3). Catalysed by aconitate hydratase 2 / 2-methylisocitrate dehydratase: HPIN_02700. Alternatively: Citrate <=> Isocitrate (R01324, EC 4.2.1.3). Catalysed by aconitate hydratase 2 / 2-methylisocitrate dehydratase: HPIN_02700.
Step 3: Isocitrate => 2-Oxoglutarate. Isocitrate + NADP+ <=> Oxalosuccinate + NADPH + H+ (R01899, EC 1.1.1.42). Catalysed by isocitrate dehydrogenase: HPIN_00120. Then: Oxalosuccinate <=> 2-Oxoglutarate + CO2 (R00268, EC 1.1.1.42). Catalysed by isocitrate dehydrogenase: HPIN_00120. Alternatively: Isocitrate + NADP+ <=> 2-Oxoglutarate + CO2 + NADPH + H+ (R00267, EC 1.1.1.42). Catalysed by isocitrate dehydrogenase: HPIN_00120.

## Valine/isoleucine biosynthesis, pyruvate => valine / 2-oxobutanoate => isoleucine (module M00019, partly present)
Step 1: Pyruvate => (S)-2-Acetolactate. Reaction R00226. No gene is listed for this step.
Step 2: (S)-2-Acetolactate <=> 3-Hydroxy-3-methyl-2-oxobutanoic acid (R05071, EC 1.1.1.86). Catalysed by ketol-acid reductoisomerase: HPIN_01510.
Step 3: 3-Hydroxy-3-methyl-2-oxobutanoic acid => (R)-2,3-Dihydroxy-3-methylbutanoate. (R)-2,3-Dihydroxy-3-methylbutanoate + NADP+ <=> 3-Hydroxy-3-methyl-2-oxobutanoic acid + NADPH + H+ (R04440, EC 1.1.1.86). Catalysed by ketol-acid reductoisomerase: HPIN_01510.
Alternative to steps 2-3: (S)-2-Acetolactate => (R)-2,3-Dihydroxy-3-methylbutanoate. (R)-2,3-Dihydroxy-3-methylbutanoate + NADP+ <=> (S)-2-Acetolactate + NADPH + H+ (R04439, EC 1.1.1.86). Catalysed by ketol-acid reductoisomerase: HPIN_01510.
Step 4: (R)-2,3-Dihydroxy-3-methylbutanoate => 3-Methyl-2-oxobutanoic acid. Reaction R04441. No gene is listed for this step.
Step 5: 3-Methyl-2-oxobutanoic acid <=> L-Valine. L-Valine + 2-Oxoglutarate <=> 3-Methyl-2-oxobutanoic acid + L-Glutamate (R01214, EC 2.6.1.42). Catalysed by branched-chain amino acid aminotransferase: HPIN_07770.
Step 6: New starting compound: 2-Oxobutanoate => (S)-2-Aceto-2-hydroxybutanoate. Reaction R08648. No gene is listed for this step.
Step 7: (S)-2-Aceto-2-hydroxybutanoate <=> (R)-3-Hydroxy-3-methyl-2-oxopentanoate (R05069, EC 1.1.1.86). Catalysed by ketol-acid reductoisomerase: HPIN_01510.
Step 8: (R)-3-Hydroxy-3-methyl-2-oxopentanoate => (R)-2,3-Dihydroxy-3-methylpentanoate. (R)-2,3-Dihydroxy-3-methylpentanoate + NADP+ <=> (R)-3-Hydroxy-3-methyl-2-oxopentanoate + NADPH + H+ (R05068, EC 1.1.1.86). Catalysed by ketol-acid reductoisomerase: HPIN_01510.
Step 9: (R)-2,3-Dihydroxy-3-methylpentanoate => (S)-3-Methyl-2-oxopentanoic acid. Reaction R05070. No gene is listed for this step.
Step 10: (S)-3-Methyl-2-oxopentanoic acid <=> L-Isoleucine. L-Isoleucine + 2-Oxoglutarate <=> (S)-3-Methyl-2-oxopentanoic acid + L-Glutamate (R02199, EC 2.6.1.42). Catalysed by branched-chain amino acid aminotransferase: HPIN_07770.

## Further reactions
L-Aspartate => 4-Phospho-L-aspartate. ATP + L-Aspartate <=> ADP + 4-Phospho-L-aspartate (R00480, EC 2.7.2.4). Catalysed by aspartate kinase: HPIN_06485.
4-Phospho-L-aspartate => L-Aspartate 4-semialdehyde. L-Aspartate 4-semialdehyde + Orthophosphate + NADP+ <=> 4-Phospho-L-aspartate + NADPH + H+ (R02291, EC 1.2.1.11). Catalysed by aspartate-semialdehyde dehydrogenase: HPIN_06265.
Links 2-Oxoglutarate + L-Phenylalanine and L-Glutamate + Phenylpyruvate. L-Phenylalanine + 2-Oxoglutarate <=> Phenylpyruvate + L-Glutamate (R00694, EC 2.6.1.1). Catalysed by aspartate aminotransferase: HPIN_03280.
Links 2-Oxoglutarate + L-Tyrosine and L-Glutamate + 3-(4-Hydroxyphenyl)pyruvate. L-Tyrosine + 2-Oxoglutarate <=> 3-(4-Hydroxyphenyl)pyruvate + L-Glutamate (R00734, EC 2.6.1.1). Catalysed by aspartate aminotransferase: HPIN_03280.
2-Oxoglutarate => Succinyl-CoA. 2 Reduced ferredoxin + Succinyl-CoA + CO2 + 2 H+ <=> 2 Oxidized ferredoxin + 2-Oxoglutarate + CoA (R01197, EC 1.2.7.11, 1.2.7.3). Catalysed by 2-oxoglutarate/2-oxoacid ferredoxin oxidoreductase subunit alpha: oorA (HPIN_03920); 2-oxoglutarate/2-oxoacid ferredoxin oxidoreductase subunit beta: oorB (HPIN_03915); 2-oxoglutarate ferredoxin oxidoreductase subunit delta: oorD (HPIN_03925); 2-oxoglutarate ferredoxin oxidoreductase subunit gamma: oorC (HPIN_03910).
Pyruvate => Acetyl-CoA. 2 Reduced ferredoxin + Acetyl-CoA + CO2 + 2 H+ <=> 2 Oxidized ferredoxin + Pyruvate + CoA (R01196, EC 1.2.7.1, 1.2.7.11). Catalysed by pyruvate ferredoxin oxidoreductase alpha subunit: porA (HPIN_05485); pyruvate ferredoxin oxidoreductase beta subunit: HPIN_05490; pyruvate ferredoxin oxidoreductase delta subunit: porD (HPIN_05480); pyruvate ferredoxin oxidoreductase gamma subunit: HPIN_05475; 2-oxoglutarate/2-oxoacid ferredoxin oxidoreductase subunit alpha: oorA; 2-oxoglutarate/2-oxoacid ferredoxin oxidoreductase subunit beta: oorB.
Pyruvate => Acetyl-CoA. Pyruvate + CoA + Oxidized flavodoxin <=> Acetyl-CoA + CO2 + Reduced flavodoxin (R10866, EC 1.2.8.1). Catalysed by pyruvate synthase (flavodoxin) subunit A: porA; pyruvate synthase (flavodoxin) subunit B: HPIN_05490; pyruvate synthase (flavodoxin) subunit C: HPIN_05475; pyruvate synthase (flavodoxin) subunit D: porD.
2-Oxobutanoate => Propanoyl-CoA. 2 Oxidized ferredoxin + 2-Oxobutanoate + CoA <=> 2 Reduced ferredoxin + Propanoyl-CoA + CO2 + 2 H+ (R01199, EC 1.2.7.1). Catalysed by pyruvate ferredoxin oxidoreductase alpha subunit: porA; pyruvate ferredoxin oxidoreductase beta subunit: HPIN_05490; pyruvate ferredoxin oxidoreductase delta subunit: porD; pyruvate ferredoxin oxidoreductase gamma subunit: HPIN_05475.
2-Oxobutanoate <=> (S)-2-Aminobutanoate. (S)-2-Aminobutanoate + 2-Oxoglutarate <=> 2-Oxobutanoate + L-Glutamate (R10991, EC 2.6.1.42). Catalysed by branched-chain amino acid aminotransferase: HPIN_07770.
Oxaloacetate <=> L-Aspartate. L-Aspartate + 2-Oxoglutarate <=> Oxaloacetate + L-Glutamate (R00355, EC 2.6.1.1). Catalysed by aspartate aminotransferase: HPIN_03280.
4-Methyl-2-oxopentanoate <=> L-Leucine. L-Leucine + 2-Oxoglutarate <=> 4-Methyl-2-oxopentanoate + L-Glutamate (R01090, EC 2.6.1.42). Catalysed by branched-chain amino acid aminotransferase: HPIN_07770.
Links 2-Oxo-5-methylthiopentanoic acid and Homomethionine. 2-Oxo-5-methylthiopentanoic acid + L-Amino acid <=> Homomethionine + 2-Oxo acid (R08622, EC 2.6.1.-). Catalysed by branched-chain amino acid aminotransferase: HPIN_07770.
Links 2-Oxo-6-methylthiohexanoic acid and Dihomomethionine. 2-Oxo-6-methylthiohexanoic acid + L-Amino acid <=> Dihomomethionine + 2-Oxo acid (R08626, EC 2.6.1.-). Catalysed by branched-chain amino acid aminotransferase: HPIN_07770.

## Modules complete in this genome
Citrate cycle, first carbon oxidation, oxaloacetate => 2-oxoglutarate (M00010)
Pyruvate oxidation, pyruvate => acetyl-CoA (M00307)
